A KEGG organism pathway
Organism: Bacillus subtilis XF-1 (Prokaryotes > Bacteria > Bacilli > Bacillus)
Derived from the reference map by orthology, which does not show that the pathway is active here.

## Reaction sequence 1 (genes listed for only part of it)
1) Pyruvate => (R)-2-Methylmalate. Reaction R07399. No gene is listed for this step.
2) (R)-2-Methylmalate <=> 2-Methylmaleate. (R)-2-Methylmalate <=> 2-Methylmaleate + H2O (R03896, EC 4.2.1.35). Catalysed by 3-isopropylmalate/(R)-2-methylmalate dehydratase large subunit: leuC (C663_2669); 3-isopropylmalate/(R)-2-methylmalate dehydratase small subunit: leuD (C663_2668).
3) 2-Methylmaleate <=> D-erythro-3-Methylmalate. 2-Methylmaleate + H2O <=> D-erythro-3-Methylmalate (R03898, EC 4.2.1.35). Catalysed by 3-isopropylmalate/(R)-2-methylmalate dehydratase large subunit: leuC; 3-isopropylmalate/(R)-2-methylmalate dehydratase small subunit: leuD.
4) D-erythro-3-Methylmalate <=> 2-Oxobutanoate. 2-Oxobutanoate + CO2 + NADH + H+ <=> D-erythro-3-Methylmalate + NAD+ (R00994, EC 1.1.1.85). Catalysed by 3-isopropylmalate dehydrogenase: leuB (C663_2670).

## Further reactions
* Pyruvate => (S)-2-Acetolactate. (S)-2-Acetolactate + CO2 <=> 2 Pyruvate (R00226, EC 2.2.1.6). Catalysed by acetolactate synthase I/II/III large subunit: ilvB (C663_2674), alsS (C663_3496); acetolactate synthase I/III small subunit: ilvH (C663_2673).
* (S)-2-Acetolactate => (R)-Acetoin. (S)-2-Acetolactate <=> (R)-Acetoin + CO2 (R02948, EC 4.1.1.5). Catalysed by acetolactate decarboxylase: alsD (C663_3495).
* Itaconate <=> Itaconyl-CoA. ATP + Itaconate + CoA <=> ADP + Orthophosphate + Itaconyl-CoA (R02404, EC 6.2.1.5). Catalysed by succinyl-CoA synthetase alpha subunit: sucD (C663_1654); succinyl-CoA synthetase beta subunit: sucC (C663_1653).

The pathway described above: C5-Branched dibasic acid metabolism - Bacillus subtilis XF-1
KEGG pathway bsx00660
Class: Metabolism > Carbohydrate metabolism
